One subsystem of BiGGr 562_50217, a genome-scale metabolic model of Escherichia coli (genome 562.50217): 9 reactions and 10 genes.
The model file names no subsystems; reactions are grouped by the subsystem or pathway that their identifiers have in BiGG, VMH, KEGG or MetaCyc, so a group may be only a fragment of its pathway.

- glycerone phosphate(2-) -> methylglyoxal + hydrogenphosphate in the cytosol. methylglyoxal synthase (EC 4.2.3.3), encoded by CPHJICIB_04466.
- glutathionate(1-) + methylglyoxal -> (R)-S-lactoylglutathionate(1-) in the cytosol. lactoylglutathione lyase (EC 4.4.1.5), encoded by CPHJICIB_03810.
- water + (R)-S-lactoylglutathionate(1-) -> glutathionate(1-) + hydron + (R)-lactate in the cytosol. hydroxyacylglutathione hydrolase (EC 3.1.2.6), encoded by CPHJICIB_00665.
- hydron + methylglyoxal + NADPH(4-) -> hydroxyacetone + NADP(3-) in the cytosol. aldose reductase (methylglyoxal) (EC 1.1.1, 1.1.1.-), encoded by CPHJICIB_02304 or CPHJICIB_00670 or CPHJICIB_03684 or CPHJICIB_02313.
- hydron + methylglyoxal + NADPH(4-) -> (S)-lactaldehyde + NADP(3-) in the cytosol. L-Lactaldehyde:NADP+ 1-oxidoreductase (EC 1.1.1.283, 1.2.1.49), no gene assigned.
- hydron + methylglyoxal + NADH(2-) -> (R)-lactaldehyde + NAD(1-) in the cytosol. D-Lactaldehyde:NAD+ 1-oxidoreductase (EC 1.1.1.78, 1.1.1.79), encoded by CPHJICIB_01359.
- hydron + methylglyoxal + NADH(2-) -> hydroxyacetone + NAD(1-) in the cytosol. aldose reductase (methylglyoxal) (nadh), encoded by CPHJICIB_03694.
- water + methylglyoxal -> hydron + (R)-lactate in the cytosol. glyoxalase III (EC 4.2.1.130), encoded by CPHJICIB_03484.
- ammonioacetone + water + dioxygen -> hydrogen peroxide + methylglyoxal + ammonium in the cytosol. Aminoacetone:oxygen oxidoreductase(deaminating)(flavin-containing) (EC 1.4.3.21, 1.4.3.4, 1.4.3.6), no gene assigned.

Subsystem: Methylglyoxal Metabolism